blankName (saracardoso/Metabolic_Models): Bile acid recycling
Organism: Homo sapiens
33 reactions and 16 genes.

1. MAR01847, EC 3.1.6.2
   H2O + sulfoglycolithocholate -> glycolithocholate + H+ + sulfate  (cytosol)
   Genes: STS
   Evidence: PMID 1606923, 10049998 Closed in the default model.

2. MAR01848, EC 6.2.1.7
   AMP + choloyl-CoA + PPi <-> ATP + cholate + CoA  (endoplasmic reticulum)
   Genes: SLC27A5 or SLC27A2
   Evidence: PMID 10749848, 10884298, 438652

3. MAR01875
   cholate [extracellular] + GSH [cytosol] + HCO3- [cytosol] -> cholate [cytosol] + GSH [extracellular] + HCO3- [extracellular]
   Genes: SLC7A9 or SLCO1A2 or SLCO1B3
   Evidence: PMID 11076394, 11076396, 14579113 Closed in the default model.

4. MAR01885
   glycocholate [extracellular] + HCO3- [cytosol] + S-glutathionyl-ethacrynic acid [cytosol] <-> glycocholate [cytosol] + HCO3- [extracellular] + S-glutathionyl-ethacrynic acid [extracellular]
   Genes: SLC7A9 or SLCO1A2 or SLCO1B3
   Evidence: PMID 11076394, 11076396, 14579113

5. MAR01868
   ATP [cytosol] + glycocholate [cytosol] + H2O [cytosol] -> ADP [cytosol] + glycocholate [extracellular] + H+ [cytosol] + Pi [cytosol]
   Genes: ABCB11 or ABCC3 or ABCC4 or SLC51A or SLC51B or ABCC11
   Evidence: PMID 12663868, 17404808, 11076396 Closed in the default model.

6. MAR01862
   glycocholate [extracellular] + Na+ [extracellular] -> glycocholate [cytosol] + Na+ [cytosol]
   Genes: SLC10A1 or SLC10A2
   Evidence: PMID 15297262 Closed in the default model.

7. MAR01863
   glycocholate [extracellular] + 2 Na+ [extracellular] -> glycocholate [cytosol] + 2 Na+ [cytosol]
   Genes: SLC10A1 or SLC10A2
   Evidence: PMID 11076396, 11819755, 17404808, 6384004 Closed in the default model.

8. MAR01876
   glycocholate [extracellular] + GSH [cytosol] + HCO3- [cytosol] -> glycocholate [cytosol] + GSH [extracellular] + HCO3- [extracellular]
   Genes: SLC7A9 or SLCO1A2 or SLCO1B3
   Evidence: PMID 11076394, 11076396, 14579113 Closed in the default model.

9. MAR01886
   chenodiol [extracellular] + glutathionyl-leukotriene C4 [cytosol] + HCO3- [cytosol] <-> chenodiol [cytosol] + glutathionyl-leukotriene C4 [extracellular] + HCO3- [extracellular]
   Genes: SLC7A9 or SLCO1A2 or SLCO1B3
   Evidence: PMID 11076394, 11076396, 14579113

10. MAR01853
   ATP [cytosol] + chenodiol [cytosol] + H2O [cytosol] -> ADP [cytosol] + chenodiol [extracellular] + H+ [cytosol] + Pi [cytosol]
   Genes: ABCC2 or ABCC1
   Evidence: PMID 14716480, 15209530, 15297262 Closed in the default model.

11. MAR01864
   chenodiol [extracellular] + 2 Na+ [extracellular] -> chenodiol [cytosol] + 2 Na+ [cytosol]
   Genes: SLC10A1 or SLC10A2
   Evidence: PMID 11076396, 11819755, 17404808, 6384004 Closed in the default model.

12. MAR01888
   chenodiol [extracellular] + HCO3- [cytosol] + S-glutathionyl-ethacrynic acid [cytosol] <-> chenodiol [cytosol] + HCO3- [extracellular] + S-glutathionyl-ethacrynic acid [extracellular]
   Genes: SLC7A9 or SLCO1A2 or SLCO1B3
   Evidence: PMID 11076394, 11076396, 14579113

13. MAR01889
   glutathionyl-leukotriene C4 [cytosol] + HCO3- [cytosol] + taurocholate [extracellular] <-> glutathionyl-leukotriene C4 [extracellular] + HCO3- [extracellular] + taurocholate [cytosol]
   Genes: SLC7A9 or SLCO1A2 or SLCO1B3
   Evidence: PMID 11076394, 11076396, 14579113

14. MAR01870
   ATP [cytosol] + H2O [cytosol] + taurocholate [cytosol] -> ADP [cytosol] + H+ [cytosol] + Pi [cytosol] + taurocholate [extracellular]
   Genes: ABCB11 or ABCC3 or ABCC4 or SLC51A or SLC51B or ABCC11
   Evidence: PMID 12663868, 17404808, 11076396 Closed in the default model.

15. MAR01865
   2 Na+ [extracellular] + taurocholate [extracellular] -> 2 Na+ [cytosol] + taurocholate [cytosol]
   Genes: SLC10A1 or SLC10A2
   Evidence: PMID 11076396, 11819755, 17404808, 6384004 Closed in the default model.

16. MAR01877
   GSH [cytosol] + HCO3- [cytosol] + taurocholate [extracellular] -> GSH [extracellular] + HCO3- [extracellular] + taurocholate [cytosol]
   Genes: SLC7A9 or SLCO1A2 or SLCO1B3
   Evidence: PMID 11076394, 11076396, 14579113 Closed in the default model.

17. MAR01890
   HCO3- [cytosol] + S-glutathionyl-2-4-dinitrobenzene [cytosol] + taurocholate [extracellular] -> HCO3- [extracellular] + S-glutathionyl-2-4-dinitrobenzene [extracellular] + taurocholate [cytosol]
   Genes: SLC7A9 or SLCO1A2 or SLCO1B3
   Evidence: PMID 11076394, 11076396, 14579113 Closed in the default model.

18. MAR01891
   HCO3- [cytosol] + S-glutathionyl-ethacrynic acid [cytosol] + taurocholate [extracellular] -> HCO3- [extracellular] + S-glutathionyl-ethacrynic acid [extracellular] + taurocholate [cytosol]
   Genes: SLC7A9 or SLCO1A2 or SLCO1B3
   Evidence: PMID 11076394, 11076396, 14579113 Closed in the default model.

19. MAR01887
   chenodiol [extracellular] + HCO3- [cytosol] + S-glutathionyl-2-4-dinitrobenzene [cytosol] -> chenodiol [cytosol] + HCO3- [extracellular] + S-glutathionyl-2-4-dinitrobenzene [extracellular]
   Genes: SLC7A9 or SLCO1A2 or SLCO1B3
   Evidence: PMID 11076394, 11076396, 14579113 Closed in the default model.

20. MAR01883
   glutathionyl-leukotriene C4 [cytosol] + glycocholate [extracellular] + HCO3- [cytosol] -> glutathionyl-leukotriene C4 [extracellular] + glycocholate [cytosol] + HCO3- [extracellular]
   Genes: SLC7A9 or SLCO1A2 or SLCO1B3
   Evidence: PMID 11076394, 11076396, 14579113 Closed in the default model.

21. MAR01884
   glycocholate [extracellular] + HCO3- [cytosol] + S-glutathionyl-2-4-dinitrobenzene [cytosol] -> glycocholate [cytosol] + HCO3- [extracellular] + S-glutathionyl-2-4-dinitrobenzene [extracellular]
   Genes: SLC7A9 or SLCO1A2 or SLCO1B3
   Evidence: PMID 11076394, 11076396, 14579113 Closed in the default model.

22. MAR01880
   cholate [extracellular] + glutathionyl-leukotriene C4 [cytosol] + HCO3- [cytosol] -> cholate [cytosol] + glutathionyl-leukotriene C4 [extracellular] + HCO3- [extracellular]
   Genes: SLC7A9 or SLCO1A2 or SLCO1B3
   Evidence: PMID 11076394, 11076396, 14579113 Closed in the default model.

23. MAR01881
   cholate [extracellular] + HCO3- [cytosol] + S-glutathionyl-2-4-dinitrobenzene [cytosol] -> cholate [cytosol] + HCO3- [extracellular] + S-glutathionyl-2-4-dinitrobenzene [extracellular]
   Genes: SLC7A9 or SLCO1A2 or SLCO1B3
   Evidence: PMID 11076394, 11076396, 14579113 Closed in the default model.

24. MAR01882
   cholate [extracellular] + HCO3- [cytosol] + S-glutathionyl-ethacrynic acid [cytosol] -> cholate [cytosol] + HCO3- [extracellular] + S-glutathionyl-ethacrynic acid [extracellular]
   Genes: SLC7A9 or SLCO1A2 or SLCO1B3
   Evidence: PMID 11076394, 11076396, 14579113 Closed in the default model.

25. MAR01896
   ATP [cytosol] + bilirubin-bisglucuronoside [cytosol] + H2O [cytosol] -> ADP [cytosol] + bilirubin-bisglucuronoside [extracellular] + H+ [cytosol] + Pi [cytosol]
   Genes: ABCC2 or ABCC1 or ABCC3
   Evidence: PMID 16983557, 16847695 Closed in the default model.

26. MAR01866
   2 Na+ [extracellular] + taurochenodeoxycholate [extracellular] -> 2 Na+ [cytosol] + taurochenodeoxycholate [cytosol]
   Genes: SLC10A1 or SLC10A2
   Evidence: PMID 11076396, 11819755, 17404808, 6384004 Closed in the default model.

27. MAR01872
   ATP [cytosol] + H2O [cytosol] + taurochenodeoxycholate [cytosol] -> ADP [cytosol] + H+ [cytosol] + Pi [cytosol] + taurochenodeoxycholate [extracellular]
   Genes: ABCB11 or ABCC1 or ABCC3 or ABCC4 or SLC51A or SLC51B
   Evidence: PMID 12663868, 17404808, 11076396 Closed in the default model.

28. MAR01879
   GSH [cytosol] + HCO3- [cytosol] + taurochenodeoxycholate [extracellular] -> GSH [extracellular] + HCO3- [extracellular] + taurochenodeoxycholate [cytosol]
   Genes: SLC7A9 or SLCO1A2 or SLCO1B3
   Evidence: PMID 11076394, 11076396, 14579113 Closed in the default model.

29. MAR01892
   glutathionyl-leukotriene C4 [cytosol] + HCO3- [cytosol] + taurochenodeoxycholate [extracellular] -> glutathionyl-leukotriene C4 [extracellular] + HCO3- [extracellular] + taurochenodeoxycholate [cytosol]
   Genes: SLC7A9 or SLCO1A2 or SLCO1B3
   Evidence: PMID 11076394, 11076396, 14579113 Closed in the default model.

30. MAR01893
   HCO3- [cytosol] + S-glutathionyl-2-4-dinitrobenzene [cytosol] + taurochenodeoxycholate [extracellular] -> HCO3- [extracellular] + S-glutathionyl-2-4-dinitrobenzene [extracellular] + taurochenodeoxycholate [cytosol]
   Genes: SLC7A9 or SLCO1A2 or SLCO1B3
   Evidence: PMID 11076394, 11076396, 14579113 Closed in the default model.

31. MAR01894
   HCO3- [cytosol] + S-glutathionyl-ethacrynic acid [cytosol] + taurochenodeoxycholate [extracellular] -> HCO3- [extracellular] + S-glutathionyl-ethacrynic acid [extracellular] + taurochenodeoxycholate [cytosol]
   Genes: SLC7A9 or SLCO1A2 or SLCO1B3
   Evidence: PMID 11076394, 11076396, 14579113 Closed in the default model.

32. MAR01867
   glycochenodeoxycholate [extracellular] + 2 Na+ [extracellular] -> glycochenodeoxycholate [cytosol] + 2 Na+ [cytosol]
   Genes: SLC10A1 or SLC10A2
   Evidence: PMID 11076396, 11819755, 17404808, 6384004 Closed in the default model.

33. MAR01874
   ATP [cytosol] + glycochenodeoxycholate [cytosol] + H2O [cytosol] -> ADP [cytosol] + glycochenodeoxycholate [extracellular] + H+ [cytosol] + Pi [cytosol]
   Genes: ABCB11 or ABCC3 or ABCC4 or SLC51A or SLC51B
   Evidence: PMID 12663868, 17404808, 11076396 Closed in the default model.

Genes: STS, SLC27A5, SLC27A2, ABCC2, ABCC1, SLC10A1, SLC10A2, ABCB11, ABCC3, ABCC4, SLC51A, SLC51B, ABCC11, SLC7A9, SLCO1A2, SLCO1B3